AGORA2 Escherichia coli KTE28, a genome-scale metabolic model of Escherichia coli KTE28: subsystems with one or two reactions

Toluene degradation
1. (3S)-3-Hydroxyacyl-CoA:NAD+ oxidoreductase (3HACOAOR)
   (Hydroxymethylphenyl)succinyl-CoA + NAD+ <-> Benzoylsuccinyl-CoA + H+ + NADH  (cytosol)
   Genes: WEO_RS10675 or WEO_RS02985
2. 4-Carboxymethyl-4-methylbut-2-en-1,4-olide methylmutase (CMMBMM)
   4-Methylmuconolactone <-> 3-Methylmuconolactone  (cytosol)
   Genes: WP_001295318.1

Carbon fixation pathways in prokaryotes
1. 3-Hydroxypropionyl-CoA hydro-lyase (3HPCOAHL)
   3-hydroxypropanoyl-CoA(4-) <-> H2O + acryloyl-CoA(4-)  (cytosol)
   Genes: (WEO_RS10675 or WP_001523787.1 or WP_001059068.1 or WEO_RS02985) or (WEO_RS13345 or WP_001527115.1)

Glycine, serine and threonine metabolism
1. 2-Aminobut-2-enoate aminohydrolase (spontaneous) (ABAH)
   2-Aminobut-2-enoate + H2O <-> 2-Oxobutanoate + Ammonium  (cytosol)
   Genes: WEO_RS13020

Ether lipid metabolism
1. Acyl-CoA:1-O-alk-1-enyl-glycero-3-phosphocholine 2-O-acyltransferase (AGPCAT)
   Acyl coenzyme A + 1-Alkenylglycerophosphocholine <-> Choline plasmalogen + CoA + H+  (cytosol)
   Genes: WP_001527915.1

Atrazine degradation
1. biuret amidohydrolase (BUAMDH)
   Biuret + H2O <-> Allophanate + Ammonium  (cytosol)
   Genes: WEO_RS05890 or WP_000114984.1
2. Biuret amidohydrolase (BURTADH)
   Biuret + H2O + H+ <-> CO2 + Ammonium + Urea  (cytosol)
   Genes: WEO_RS05890 or WP_000114984.1

Transport, extracellular
1. Benzamide diffusion extracellular to periplasm (BZAMtex)
   Benzamide [extracellular space] <-> Benzamide [periplasm]

C5-branched dibasic acid metabolism
1. (3S)-citryl-CoA oxaloacetate-lyase (acetyl-CoA-forming) (CCOAOAAL)
   (3S)-Citryl-CoA <-> Acetyl-CoA + H+ + Oxaloacetate  (cytosol)
   Genes: WP_000478684.1 or WEO_RS17965

Oxidative phosphorylation
1. Cytochrome c peroxidase (CCP), EC 1.11.1.5
   2 Ferrocytochrome C + Hydrogen peroxide + 2 H+ -> 2 Ferricytochrome c + 2 H2O  (cytosol)
   Genes: WP_000784836.1
2. Inorganic Diphosphatase (PPA), EC 3.6.1.1
   H2O + Diphosphate -> H+ + 2 phosphate  (cytosol)
   Genes: WEO_RS00845 or WP_000055072.1

Biosynthesis of siderophore group nonribosomal peptides
1. isochorismatase (ICHORT), EC 3.3.2.1
   H2O + Isochorismate -> 2,3-Dihydro-2,3-dihydroxybenzoate + Pyruvate  (cytosol)
   Genes: WEO_RS20250 or (WP_000997105.1 or WEO_RS03095 or WP_001351729.1)
2. 2,3-dihydro-2,3-dihydroxybenzoate dehydrogenase (DHBD), EC 1.3.1.28
   2,3-Dihydro-2,3-dihydroxybenzoate + NAD+ <-> 2,3-Dihydroxybenzoate + H+ + NADH  (cytosol)
   Genes: WEO_RS20245

Nicotine degradation
1. 2,3-Dimethylmalate pyruvate-lyase (DMMPL)
   2,3-Dimethylmalate <-> Propionate + Pyruvate  (cytosol)
   Genes: WP_000639989.1
2. Methylitaconate delta2-delta3-isomerase (MACNTDI)
   Methylitaconate <-> 2,3-Dimethylmaleate  (cytosol)
   Genes: WP_000715213.1

Diterpenoid biosynthesis
1. (Gibberellin-9),2-oxoglutarate:oxygen oxidoreductase (3beta-hydroxylating) (G92OGLUOR)
   2-Oxoglutarate + Gibberellin A9 + O2 <-> CO2 + Gibberellin A4 + Succinate  (cytosol)
   Genes: WP_001526685.1
2. (Gibberellin-20),2-oxoglutarate:oxygen oxidoreductase (3beta-hydroxylating) (GOGOR)
   2-Oxoglutarate + Gibberellin 20 + O2 -> CO2 + Gibberellin 1 + Succinate  (cytosol)
   Genes: WP_001526685.1

Heparan sulfate degradation
1. B-galactosidase (Lactulose) (GALASE_LACTL)
   H2O + Lactulose -> D-Fructose + D-Galactose  (cytosol)
   Genes: 1169347.3.427_12.peg

tRNA Charging
1. glutamyl-tRNA reductase (GLUTRR), EC 1.2.1.70
   L-Glutamyl-tRNA(Glu) + H+ + NADPH -> L-Glutamate 1-semialdehyde + NADP+ + tRNA (Glu)  (cytosol)
   Genes: WEO_RS17045 or WP_000173201.1
2. Glutamyl-tRNA synthetase (GLUTRS), EC 6.1.1.17
   ATP + L-glutamate + tRNA (Glu) -> AMP + L-Glutamyl-tRNA(Glu) + Diphosphate  (cytosol)
   Genes: WEO_RS10150

Inorganic ion metabolism
1. Hg:NADP+ oxidoreductase (HGOR)
   Mercury + NADP+ <-> H+ + Hg2+ + NADPH  (cytosol)
   Genes: WEO_RS12285

Glycosphingolipid metabolism
1. Beta-Galactosidase (HMR_0819), EC 3.2.1.23
   gibberellin A1(1-) + H2O -> GA2 + D-Galactose  (cytosol)
   Genes: WEO_RS21220 or WP_001524144.1

Arachidonic acid metabolism
1. Glutathione Peroxidase (HMR_0960), EC 1.11.1.9
   5(S)-HPETE(1-) + 2 Reduced glutathione -> 5(S)-HETE + Oxidized glutathione + H2O  (cytosol)
   Genes: WP_001154187.1 or WEO_RS13990

Bile acid synthesis
1. Propanoyl Coenzyme A C-Acyltransferase cytosolic (HMR_1710c)
   3a,7a-Dihydroxy-5b-24-oxocholestanoyl-CoA + CoA -> chenodeoxycholoyl coenzyme a + Propanoyl-CoA  (cytosol)
   Genes: WEO_RS21230 or WP_024186886.1
2. Alcohol Dehydrogenase Bile Acid Biosynthesis (r0739)
   NAD+ + 5beta-cholestane-3alpha,7alpha,26-triol <-> H+ + NADH + 3alpha,7alpha-dihydroxy-5beta-cholestan-26-al  (cytosol)
   Genes: WEO_RS16860 or WP_001526755.1 or WEO_RS21280 or WP_001058802.1 or WEO_RS00645 or WP_001528229.1 or WEO_RS15715 or WEO_RS04370 or WEO_RS19840

Histone phosphorylation
1. [Protein]-L-serine epimerase (LSERE)
   Protein serine <-> [Protein]-D-serine  (cytosol)
   Genes: WP_001312258.1 or WEO_RS02330
2. ATP:protein-L-histidine N(pi)-phosphotransferase (PHPT)
   ATP + Protein histidine -> ADP + H+ + Protein N-pros-phosphohistidine  (cytosol)
   Genes: WEO_RS10890 or WEO_RS06670 or WP_000095707.1

Limonene and pinene degradation
1. cis-2-Methyl-5-isopropylhexa-2,5-dienal dehydrogenase (MIPHDDH)
   cis-2-Methyl-5-isopropylhexa-2,5-dienal + H2O + NAD+ <-> cis-2-Methyl-5-isopropylhexa-2,5-dienoic acid + 2 H+ + NADH  (cytosol)
   Genes: WEO_RS05180 or WP_001289165.1 or WP_000799949.1
2. trans-2-Methyl-5-isopropylhexa-2,5-dienal dehydrogenase (TMIPHDH)
   H2O + NAD+ + trans-2-Methyl-5-isopropylhexa-2,5-dienal <-> 2 H+ + NADH + trans-2-Methyl-5-isopropylhexa-2,5-dienoic acid  (cytosol)
   Genes: WEO_RS05180 or WP_000799949.1 or WP_001289165.1

Naphthalene degradation
1. Spore photoproduct lyase (EC 4.1.99.-) (NP2MSUCCS)
   2-Methylnaphthalene + Fumarate -> Naphthyl-2-methyl-succinic acid  (cytosol)
   Genes: WP_001076989.1
2. Acetyl-CoA:acetoacetyl-CoA transferase, alpha subunit (EC 2.8.3.8) (SNCOAT), EC 2.8.3.-
   Naphthyl-2-methyl-succinic acid + Succinyl-CoA <-> Naphthyl-2-methyl-succinyl-CoA + Succinate  (cytosol)
   Genes: (WEO_RS14065 or WEO_RS01875 or WEO_RS11245) and (WEO_RS14065 or WEO_RS11250 or WEO_RS01875)

D-Arginine and D-ornithine metabolism
1. Ornithine racemase (ORNR)
   Ornithine <-> D-ornithinium(1+)  (cytosol)
   Genes: WEO_RS10675 or WEO_RS02985

Cyanoamino acid metabolism
1. (Z)-phenylacetaldehyde-oxime hydro-lyase (PACALDOHL)
   (Z)-Phenylacetaldehyde oxime <-> Benzyl cyanide + H2O  (cytosol)
   Genes: WP_001147315.1 or WEO_RS01860 or WEO_RS17165 or WP_000197847.1

CoA catabolism
1. (R)-Pantetheine Amidohydrolase (PNTEH), EC 3.5.1.92
   H2O + pantetheine -> cysteaminium + (R)-Pantothenate  (cytosol)
   Genes: WEO_RS13840 or WP_000368514.1
2. ATP:Pantothenate 4-Phosphotransferase (r0679), EC 2.7.1.33
   N-[(R)-pantothenoyl]-L-cysteinate + ATP <-> N-((R)-4-Phosphopantothenoyl)-L-cysteine + ADP + H+  (cytosol)
   Genes: WEO_RS02295

Lipoate metabolism
1. RE1944 (RE1944C), EC 2.3.1.65
   ATP + Lipoate <-> lipoyl-AMP(1-) + Diphosphate  (cytosol)
   Genes: WEO_RS23035 or WEO_RS23040

Isoquinoline alkaloid biosynthesis
1. (R)-reticuline:NADP+ oxidoreductase (RTCLNOR)
   1,2-Dehydroreticulinium + NADPH <-> NADP+ + (R)-Reticuline  (cytosol)
   Genes: WEO_RS04800 or WP_001524690.1
2. S-Adenosyl-L-methionine:unsaturated-phospholipid methyltransferase (SALMMT)
   S-Adenosyl-L-methionine + Phospholipid olefinic fatty acid <-> S-Adenosyl-L-homocysteine + H+ + Phospholipid methylene fatty acid  (cytosol)
   Genes: WEO_RS03040

Carbon fixation in photosynthetic organisms
1. Sedoheptulose 1,7-bisphosphate 1-phosphohydrolase (S17BPH)
   H2O + Sedoheptulose 1,7-bisphosphate -> phosphate + Sedoheptulose 7-phosphate  (cytosol)
   Genes: WEO_RS12200